Lactobacillus plantarum strain K36 (Tjmoutinho/Lactobacillus): Purine metabolism
Organism: Lactiplantibacillus plantarum
46 reactions and 39 genes.
The model file names no subsystems; reactions are grouped by the subsystem or pathway that their identifiers have in BiGG, VMH, KEGG or MetaCyc, so a group may be only a fragment of its pathway.

reaction | equation | compartment | EC | gene rule | PMID
rxn00062_c: ATP phosphohydrolase (protein-secreting) | H2O + ATP => ADP + Phosphate + H+ | cytosol | 3.6.1.15, 3.6.1.3, 3.6.1.5 | 1590_._350_._peg_._438 or 1590_._350_._peg_._882 | -
rxn00361_c: ATP:adenylylsulfate 3'-phosphotransferase | ATP + APS <=> ADP + 3-phosphoadenylylsulfate + H+ | cytosol | 2.7.1.25 | 1590_._350_._peg_._1172 | -
rxn00242_c: guanosine-3',5'-bis(diphosphate) 3'-diphosphohydrolase | H2O + Guanosine 3',5'-bis(diphosphate) => PPi + GDP | cytosol | 3.1.7.2 | 1590_._350_._peg_._2621 | -
rxn00097_c: ATP:AMP phosphotransferase | ATP + AMP + H+ <=> 2 ADP | cytosol | 2.7.4.3 | 1590_._350_._peg_._1007 | -
rxn05234_c: 2'-Deoxyguanosine 5'-triphosphate:oxydized-thioredoxin 2'-oxidoreductase | GTP + trdrd => H2O + dGTP + trdox | cytosol | 1.17.4.2 | 1590_._350_._peg_._1725 | -
rxn01353_c: ATP:dGDP phosphotransferase | ATP + dGDP <=> ADP + dGTP | cytosol | 2.7.4.6 | 1590_._350_._peg_._286 | -
rxn01444_c: ATP:deoxyguanosine 5'-phosphotransferase | ATP + Deoxyguanosine <=> ADP + H+ + dGMP | cytosol | 2.7.1.113 | ((1590_._350_._peg_._560 or 1590_._350_._peg_._973) and (1590_._350_._peg_._560 or 1590_._350_._peg_._973)) or (1590_._350_._peg_._560 or 1590_._350_._peg_._973) | -
rxn01509_c: ATP:(d)GMP phosphotransferase | ATP + H+ + dGMP <=> ADP + dGDP | cytosol | 2.7.4.12, 2.7.4.8 | 1590_._350_._peg_._1346 or 1590_._350_._peg_._1346 | -
rxn00927_c: Adenosine ribohydrolase | H2O + Adenosine <=> D-Ribose + Adenine | cytosol | 3.2.2.1, 3.2.2.7, 3.2.2.8 | 1590_._350_._peg_._2308 | -
rxn01545_c: Xanthosine ribohydrolase | H2O + Xanthosine <=> D-Ribose + XAN | cytosol | 3.2.2.1, 3.2.2.8 | 1590_._350_._peg_._2308 | -
rxn01299_c: Inosine ribohydrolase | H2O + Inosine <=> D-Ribose + HYXN | cytosol | 3.2.2.1, 3.2.2.2, 3.2.2.8 | 1590_._350_._peg_._2308 | -
rxn01226_c: Guanosine ribohydrolase | H2O + Guanosine <=> D-Ribose + Guanine | cytosol | 3.2.2.1, 3.2.2.8 | 1590_._350_._peg_._2308 | -
rxn00915_c: GMP:diphosphate 5-phospho-alpha-D-ribosyltransferase | PRPP + Guanine => PPi + H+ + GMP | cytosol | 2.4.2.22, 2.4.2.7, 2.4.2.8 | 1590_._350_._peg_._535 | -
rxn00837_c: inosine-5'-phosphate:NADP+ oxidoreductase (aminating) | NADPH + 2 H+ + GMP => NADP + NH3 + IMP | cytosol | 1.6.6.8, 1.7.1.7 | 1590_._350_._peg_._2016 | -
rxn00838_c: IMP:L-aspartate ligase (GDP-forming) | GTP + L-Aspartate + IMP => Phosphate + GDP + 2 H+ + Adenylosuccinate | cytosol | 6.3.4.4 | 1590_._350_._peg_._2015 | -
rxn00800_c: N6-(1,2-dicarboxyethyl)AMP AMP-lyase (fumarate-forming) | Adenylosuccinate <=> AMP + Fumarate | cytosol | 4.3.2.2 | 1590_._350_._peg_._2014 or 1590_._350_._peg_._2014 | -
rxn03136_c: 1-(5'-Phosphoribosyl)-5-amino-4-(N-succinocarboxamide)-imidazole AMP-lyase | SAICAR <=> H+ + Fumarate + AICAR | cytosol | 4.3.2.2 | 1590_._350_._peg_._2014 or 1590_._350_._peg_._2014 | -
rxn03137_c: 10-Formyltetrahydrofolate:5'-phosphoribosyl-5-amino-4-imidazolecarboxamide formyltransferase | 10-Formyltetrahydrofolate + AICAR <=> Tetrahydrofolate + FAICAR | cytosol | 2.1.2.3 | 1590_._350_._peg_._2401 and 1590_._350_._peg_._2401 | -
rxn03004_c: 10-Formyltetrahydrofolate:5'-phosphoribosylglycinamide formyltransferase | 10-Formyltetrahydrofolate + GAR <=> H+ + Tetrahydrofolate + N-Formyl-GAR | cytosol | 2.1.2.2 | 1590_._350_._peg_._2402 or 1590_._350_._peg_._2402 | -
rxn03084_c: 5'-Phosphoribosylformylglycinamide:L-glutamine amido-ligase (ADP-forming) | H2O + ATP + L-Glutamine + N-Formyl-GAR => ADP + Phosphate + L-Glutamate + H+ + 5'-Phosphoribosylformylglycinamidine | cytosol | 6.3.5.3 | 1590_._350_._peg_._2405 and 1590_._350_._peg_._2406 and 1590_._350_._peg_._2407 | -
rxn02937_c: 2-(Formamido)-N1-(5-phosphoribosyl)acetamidine cyclo-ligase (ADP-forming) | ATP + 5'-Phosphoribosylformylglycinamidine <=> ADP + Phosphate + H+ + AIR | cytosol | 6.3.3.1 | 1590_._350_._peg_._2403 or 1590_._350_._peg_._2403 | -
rxn00832_c: IMP 1,2-hydrolase (decyclizing) | H2O + IMP <=> FAICAR | cytosol | 2.1.2.3, 3.5.4.10 | 1590_._350_._peg_._2401 and 1590_._350_._peg_._2401 | -
rxn00834_c: IMP:NAD+ oxidoreductase | H2O + NAD + IMP <=> NADH + H+ + XMP | cytosol | 1.1.1.205 | 1590_._350_._peg_._1950 | -
rxn00239_c: ATP:GMP phosphotransferase | ATP + H+ + GMP <=> ADP + GDP | cytosol | 2.7.4.8 | 1590_._350_._peg_._1346 or 1590_._350_._peg_._1346 | -
rxn00836_c: IMP:diphosphate phospho-D-ribosyltransferase | PRPP + HYXN => PPi + H+ + IMP | cytosol | 2.4.2.8 | 1590_._350_._peg_._535 | -
rxn01544_c: XMP:pyrophosphate phosphoribosyltransferase | PRPP + XAN => PPi + H+ + XMP | cytosol | 2.4.2.22, 2.4.2.8 | 1590_._350_._peg_._535 or 1590_._350_._peg_._1079 | -
rxn00926_c: Adenine aminohydrolase | H2O + H+ + Adenine => NH3 + HYXN | cytosol | 3.5.4.2 | 1590_._350_._peg_._616 | -
rxn00139_c: AMP:diphosphate phospho-D-ribosyltransferase | PRPP + Adenine => PPi + AMP + H+ | cytosol | 2.4.2.7, 2.4.2.8 | 1590_._350_._peg_._2693 or 1590_._350_._peg_._584 | -
rxn00790_c: 5-phosphoribosylamine:diphosphate phospho-alpha-D-ribosyltransferase (glutamate-amidating) | H2O + L-Glutamine + PRPP => PPi + L-Glutamate + H+ + 5-Phosphoribosylamine | cytosol | 2.4.2.14 | 1590_._350_._peg_._2404 or 1590_._350_._peg_._1382 | -
rxn02895_c: 5-Phospho-D-ribosylamine:glycine ligase (ADP-forming) | ATP + Glycine + 5-Phosphoribosylamine => ADP + Phosphate + H+ + GAR | cytosol | 6.3.4.13 | 1590_._350_._peg_._2400 | -
rxn00237_c: ATP:GDP phosphotransferase | ATP + GDP <=> ADP + GTP | cytosol | 2.7.4.6 | 1590_._350_._peg_._286 | -
rxn03147_c: 1-(5-Phosphoribosyl)-5-amino-4-carboxyimidazole:L-aspartate ligase (ADP-forming) | ATP + L-Aspartate + 5'-Phosphoribosyl-4-carboxy-5-aminoimidazole => ADP + Phosphate + H+ + SAICAR | cytosol | 6.3.2.6 | 1590_._350_._peg_._2408 or 1590_._350_._peg_._2403 | -
rxn00515_c: ATP:IDP phosphotransferase | ATP + IDP <=> ADP + ITP | cytosol | 2.7.4.6 | 1590_._350_._peg_._286 | -
rxn00775_c: ADPribose ribophosphohydrolase | H2O + ADPribose => AMP + 2 H+ + ribose-5-phosphate | cytosol | 3.6.1.-, 3.6.1.13, 3.6.1.21 | 1590_._350_._peg_._3108 | -
rxn01508_c: ATP:deoxyadenosine 5'-phosphotransferase | ATP + Deoxyadenosine <=> ADP + H+ + dAMP | cytosol | 2.7.1.76 | (1590_._350_._peg_._560 or 1590_._350_._peg_._973) and (1590_._350_._peg_._560 or 1590_._350_._peg_._973) | -
rxn01127_c: ATP:dAMP phosphotransferase | ATP + H+ + dAMP <=> ADP + dADP | cytosol | 2.7.4.11, 2.7.4.3 | 1590_._350_._peg_._1007 | -
rxn00839_c: ATP:dADP phosphotransferase | ATP + dADP <=> ADP + dATP | cytosol | 2.7.4.6 | 1590_._350_._peg_._286 | -
rxn05231_c: 2'-Deoxyadenosine 5'-diphosphate:oxidized-thioredoxin 2'-oxidoreductase | ADP + trdrd => H2O + dADP + trdox | cytosol | 1.17.4.1 | 1590_._350_._peg_._2364 and 1590_._350_._peg_._687 and 1590_._350_._peg_._688 | -
rxn00303_c: ATP:GTP 3'-diphosphotransferase | ATP + GTP <=> AMP + 2 H+ + Guanosine 5'-triphosphate,3'-diphosphate | cytosol | 2.7.6.5 | 1590_._350_._peg_._2621 or (1590_._350_._peg_._3140 or 1590_._350_._peg_._322) | -
rxn02521_c: 2',3'-Cyclic AMP 3'-nucleotidohydrolase | H2O + 2',3'-Cyclic AMP => H+ + 3'-AMP | cytosol | 3.1.4.16 | 1590_._350_._peg_._2799 | -
rxn03483_c: 2',3'-Cyclic GMP 3'-nucleotidohydrolase | H2O + 2',3'-Cyclic GMP => H+ + Gp | cytosol | 3.1.4.16 | 1590_._350_._peg_._2799 | -
rxn00134_c: ATP:adenosine 5'-phosphotransferase | ATP + Adenosine <=> ADP + AMP + H+ | cytosol | 2.7.1.20, 2.7.1.74 | 1590_._350_._peg_._1256 | -
rxn05233_c: 2'-Deoxyguanosine 5'-diphosphate:oxidized-thioredoxin 2'-oxidoreductase | GDP + trdrd => H2O + dGDP + trdox | cytosol | 1.17.4.1 | 1590_._350_._peg_._2364 and 1590_._350_._peg_._687 and 1590_._350_._peg_._688 | -
rxn04453_c: 5-Hydroxyisourate amidohydrolase | H2O + 5-Hydroxyisourate => H+ + 5-Hydroxy-2-oxo-4-ureido-2,5-dihydro-1H-imidazole-5-carboxylate | cytosol | 3.5.2.17 | 1590_._350_._peg_._2388 | -
rxn04457_c: rxn04457 | 5-Hydroxy-2-oxo-4-ureido-2,5-dihydro-1H-imidazole-5-carboxylate => CO2 + (R)-Allantoin | cytosol | - | - | -
rxn05232_c: 2'-Deoxyadenosine 5'-triphosphate:oxydized-thioredoxin 2'-oxidoreductase | ATP + trdrd => H2O + dATP + trdox | cytosol | 1.17.4.2 | 1590_._350_._peg_._1725 | -

Genes: 1590_._350_._peg_._535, 1590_._350_._peg_._438, 1590_._350_._peg_._882, 1590_._350_._peg_._2014, 1590_._350_._peg_._1172, 1590_._350_._peg_._2621, 1590_._350_._peg_._2016, 1590_._350_._peg_._1007, 1590_._350_._peg_._616, 1590_._350_._peg_._1725, 1590_._350_._peg_._560, 1590_._350_._peg_._973, 1590_._350_._peg_._2308, 1590_._350_._peg_._2693, 1590_._350_._peg_._584, 1590_._350_._peg_._2404, 1590_._350_._peg_._1382, 1590_._350_._peg_._286, 1590_._350_._peg_._2015, 1590_._350_._peg_._1346, 1590_._350_._peg_._2408, 1590_._350_._peg_._2403, 1590_._350_._peg_._1079, 1590_._350_._peg_._2401, 1590_._350_._peg_._3108, 1590_._350_._peg_._2400, 1590_._350_._peg_._2364, 1590_._350_._peg_._687, 1590_._350_._peg_._688, 1590_._350_._peg_._3140, 1590_._350_._peg_._322, 1590_._350_._peg_._2799, 1590_._350_._peg_._1950, 1590_._350_._peg_._2405, 1590_._350_._peg_._2406, 1590_._350_._peg_._2407, 1590_._350_._peg_._1256, 1590_._350_._peg_._2388, 1590_._350_._peg_._2402